EMBL GEMs Lactobacillus brevis ATCC 367: Methionine Metabolism
Organism: Lactobacillus brevis ATCC 367
12 reactions and 5 genes.
The model file names no subsystems; reactions are grouped by the subsystem or pathway that their identifiers have in BiGG, VMH, KEGG or MetaCyc, so a group may be only a fragment of its pathway.

reaction | equation | compartment | EC | gene rule | PMID
S-adenosylhomocysteine nucleosidase | S-Adenosyl-L-homocysteine + H2O -> Adenine + S-Ribosyl-L-homocysteine | cytosol | 3.2.2.9 | DQN51_RS07160 | -
S-ribosylhomocysteine cleavage enzyme | S-Ribosyl-L-homocysteine -> 4,5-dihydroxy-2,3-pentanedione + L-Homocysteine | cytosol | 4.4.1.21 | WP_011667134.1 | -
4,5-dihydroxy-2,3-pentanedione cyclization (spontaneous) | 4,5-dihydroxy-2,3-pentanedione -> H2O + 4-hydroxy-5-methyl-3(2H)-furanone | cytosol | - | none (spontaneous) | -
Cystathionine beta synthase | L-Homocysteine + L-Serine -> L-Cystathionine + H2O | cytosol | 4.2.1.22 | - | -
Cystathionine b-lyase | L-Cystathionine + H2O -> L-Homocysteine + Ammonium + Pyruvate | cytosol | 4.4.1.8 | WP_011667094.1 | -
Methionine synthase | 5-Methyltetrahydrofolate + L-Homocysteine -> H+ + L-Methionine + 5,6,7,8-Tetrahydrofolate | cytosol | 2.1.1.13 | - | -
Methionine adenosyltransferase | ATP + H2O + L-Methionine -> S-Adenosyl-L-methionine + Phosphate + Diphosphate | cytosol | 2.5.1.6 | WP_011668244.1 | -
Cytosine 5 methyltransferase | S-Adenosyl-L-methionine + Cytosine <-> S-Adenosyl-L-homocysteine + H+ + 5-Methylcytosine | cytosol | 2.1.1.37 | - | -
Methionine oxidation (spontaneous) | Hydrogen peroxide + L-Methionine -> H2O + L-Methionine Sulfoxide | cytosol | - | none (spontaneous) | -
L-methionine-S-oxide reductase | L-Methionine Sulfoxide + Reduced thioredoxin -> H2O + L-Methionine + Oxidized thioredoxin | cytosol | 1.8.4.14 | WP_011667583.1 | -
Methionine oxidation 2 (spontaneous) | Hydrogen peroxide + L-Methionine -> H2O + L-methionine-R-sulfoxide | cytosol | - | none (spontaneous) | -
L-methionine-R-sulfoxide reductase | L-methionine-R-sulfoxide + Reduced thioredoxin -> H2O + L-Methionine + Oxidized thioredoxin | cytosol | 1.8.4.14 | WP_011667583.1 | -